One subsystem of AGORA2 Blautia torques ERR1022479, a genome-scale metabolic model of Blautia torques ERR1022479, version 2.01: 16 reactions and 36 genes.

1. Deoxyribokinase, EC 2.7.1.15
   ATP + 2-deoxy-D-ribose => 2-deoxy-D-ribose 5-phosphate(2-) + ADP + proton  (cytosol)
   Genes: ERR1022479.contigs.RAST.CDS.545
   Rhea 30874; KEGG R02750; MetaNetX MNXR97781

2. 2-Deoxy-D-ribose-5-phosphate acetaldehyde-lyase, EC 4.1.2.4
   2-deoxy-D-ribose 5-phosphate(2-) <=> Acetaldehyde + Glyceraldehyde 3-phosphate  (cytosol)
   Genes: ERR1022479.contigs.RAST.CDS.1734 or ERR1022479.contigs.RAST.CDS.721
   MetaNetX MNXR50871

3. Transaldolase, EC 2.2.1.2
   Glyceraldehyde 3-phosphate + Sedoheptulose 7-phosphate <=> D-Erythrose 4-phosphate + D-Fructose 6-phosphate  (cytosol)
   Genes: ERR1022479.contigs.RAST.CDS.5531 or ERR1022479.contigs.RAST.CDS.625
   KEGG R01827; MetaNetX MNXR104715

4. Sedoheptulose 1,7-bisphosphate D-glyceraldehyde-3-phosphate-lyase, EC 4.1.2.13
   Sedoheptulose 1,7-bisphosphate <=> Dihydroxyacetone phosphate + D-Erythrose 4-phosphate  (cytosol)
   Genes: ERR1022479.contigs.RAST.CDS.5668 or ERR1022479.contigs.RAST.CDS.2279
   MetaNetX MNXR2186

5. Transketolase, EC 2.2.1.1
   D-Erythrose 4-phosphate + D-xylulose 5-phosphate(2-) <=> D-Fructose 6-phosphate + Glyceraldehyde 3-phosphate  (cytosol)
   Genes: (ERR1022479.contigs.RAST.CDS.5533 or ERR1022479.contigs.RAST.CDS.627 or ERR1022479.contigs.RAST.CDS.827 or ERR1022479.contigs.RAST.CDS.2606) or (ERR1022479.contigs.RAST.CDS.826 or ERR1022479.contigs.RAST.CDS.2605 or ERR1022479.contigs.RAST.CDS.5532 or ERR1022479.contigs.RAST.CDS.626)
   KEGG R01830; MetaNetX MNXR104869

6. Transketolase, EC 2.2.1.1
   alpha-D-Ribose 5-phosphate + D-xylulose 5-phosphate(2-) <=> Glyceraldehyde 3-phosphate + Sedoheptulose 7-phosphate  (cytosol)
   Genes: (ERR1022479.contigs.RAST.CDS.2606 or ERR1022479.contigs.RAST.CDS.827 or ERR1022479.contigs.RAST.CDS.627 or ERR1022479.contigs.RAST.CDS.5533) or (ERR1022479.contigs.RAST.CDS.626 or ERR1022479.contigs.RAST.CDS.5532 or ERR1022479.contigs.RAST.CDS.826 or ERR1022479.contigs.RAST.CDS.2605)
   MetaNetX MNXR104868

7. ATPSedoheptulose 7-phosphate 1-phosphotransferase, EC 2.7.1.11
   ATP + Sedoheptulose 7-phosphate => ADP + proton + Sedoheptulose 1,7-bisphosphate  (cytosol)
   Genes: ERR1022479.contigs.RAST.CDS.620 or ERR1022479.contigs.RAST.CDS.5418 or ERR1022479.contigs.RAST.CDS.2057 or ERR1022479.contigs.RAST.CDS.1796 or ERR1022479.contigs.RAST.CDS.822 or ERR1022479.contigs.RAST.CDS.651
   MetaNetX MNXR4174

8. 2-Deoxy-D-Ribose 1-Phosphate 1, 5-Phosphomutase Ec:5.4.2.7
   2-Deoxy-D-ribose 1-phosphate <=> 2-deoxy-D-ribose 5-phosphate(2-)  (cytosol)
   Genes: ERR1022479.contigs.RAST.CDS.662 or ERR1022479.contigs.RAST.CDS.718
   MetaNetX MNXR4396

9. Phosphopentomutase, EC 5.4.2.-, 5.4.2.2, 5.4.2.7
   alpha-D-Ribose 1-phosphate <=> alpha-D-Ribose 5-phosphate  (cytosol)
   Genes: ERR1022479.contigs.RAST.CDS.718 or ERR1022479.contigs.RAST.CDS.662
   MetaNetX MNXR103115

10. Phosphoribosylpyrophosphate Synthetase, EC 2.7.6.1
   ATP + alpha-D-Ribose 5-phosphate <=> AMP + proton + 5-Phospho-alpha-D-ribose 1-diphosphate  (cytosol)
   Genes: ERR1022479.contigs.RAST.CDS.3148 or ERR1022479.contigs.RAST.CDS.5642 or ERR1022479.contigs.RAST.CDS.2893
   MetaNetX MNXR103215

11. Ribose-5-Phosphate Isomerase, EC 5.3.1.6
   alpha-D-Ribose 5-phosphate <=> D-ribulose 5-phosphate(2-)  (cytosol)
   Genes: ERR1022479.contigs.RAST.CDS.3931 or ERR1022479.contigs.RAST.CDS.291
   MetaNetX MNXR104084

12. Ribulose 5-Phosphate 3-Epimerase, EC 5.1.3.1
   D-ribulose 5-phosphate(2-) <=> D-xylulose 5-phosphate(2-)  (cytosol)
   Genes: ERR1022479.contigs.RAST.CDS.2044 or ERR1022479.contigs.RAST.CDS.5005
   KEGG R01529; MetaNetX MNXR104083

13. Ribokinase, EC 2.7.1.15
   ATP + D-ribose => ADP + proton + alpha-D-Ribose 5-phosphate  (cytosol)
   Genes: ERR1022479.contigs.RAST.CDS.545
   MetaNetX MNXR103431

14. D-Ribulokinase, EC 2.7.1.47
   ATP + D-ribulose => ADP + proton + D-ribulose 5-phosphate(2-)  (cytosol)
   Genes: ERR1022479.contigs.RAST.CDS.1883 or ERR1022479.contigs.RAST.CDS.2251

15. L-ribulokinase (L-ribulose), EC 2.7.1.16
   ATP + L-Ribulose => ADP + proton + L-Ribulose 5-phosphate  (cytosol)
   Genes: ERR1022479.contigs.RAST.CDS.1883 or ERR1022479.contigs.RAST.CDS.2251
   MetaNetX MNXR5448

16. Xylulokinase, EC 2.7.1.17
   ATP + D-xylulose => ADP + proton + D-xylulose 5-phosphate(2-)  (cytosol)
   Genes: ERR1022479.contigs.RAST.CDS.4278 or ERR1022479.contigs.RAST.CDS.3549 or ERR1022479.contigs.RAST.CDS.743 or ERR1022479.contigs.RAST.CDS.3382
   KEGG R01639; MetaNetX MNXR105255

Genes: ERR1022479.contigs.RAST.CDS.545, ERR1022479.contigs.RAST.CDS.1734, ERR1022479.contigs.RAST.CDS.721, ERR1022479.contigs.RAST.CDS.5668, ERR1022479.contigs.RAST.CDS.2279, ERR1022479.contigs.RAST.CDS.620, ERR1022479.contigs.RAST.CDS.5418, ERR1022479.contigs.RAST.CDS.2057, ERR1022479.contigs.RAST.CDS.1796, ERR1022479.contigs.RAST.CDS.822, ERR1022479.contigs.RAST.CDS.651, ERR1022479.contigs.RAST.CDS.718, ERR1022479.contigs.RAST.CDS.662, ERR1022479.contigs.RAST.CDS.3148, ERR1022479.contigs.RAST.CDS.5642, ERR1022479.contigs.RAST.CDS.2893, ERR1022479.contigs.RAST.CDS.1883, ERR1022479.contigs.RAST.CDS.2251, ERR1022479.contigs.RAST.CDS.2044, ERR1022479.contigs.RAST.CDS.5005, ERR1022479.contigs.RAST.CDS.3931, ERR1022479.contigs.RAST.CDS.291, ERR1022479.contigs.RAST.CDS.5531, ERR1022479.contigs.RAST.CDS.625, ERR1022479.contigs.RAST.CDS.2606, ERR1022479.contigs.RAST.CDS.827, ERR1022479.contigs.RAST.CDS.627, ERR1022479.contigs.RAST.CDS.5533, ERR1022479.contigs.RAST.CDS.626, ERR1022479.contigs.RAST.CDS.5532, ERR1022479.contigs.RAST.CDS.826, ERR1022479.contigs.RAST.CDS.2605, ERR1022479.contigs.RAST.CDS.4278, ERR1022479.contigs.RAST.CDS.3549, ERR1022479.contigs.RAST.CDS.743, ERR1022479.contigs.RAST.CDS.3382

Subsystem: Pentose phosphate pathway